Phenylalanine, tyrosine and tryptophan biosynthesis in Pantoea sp. (strain At-9b)
Subsystem of Path2Models BMID000000141128, a genome-scale metabolic model of Pantoea sp. (strain At-9b). It holds 35 reactions and 63 genes.
The model assigns no subsystems; reactions are grouped by the KEGG pathway of their KEGG reaction, so a group may be only a fragment of its pathway. Arrows are two-way because the pipeline did not curate directions.

reaction | equation | compartment | EC | gene rule | PMID
MNXR5139_i: L-serine hydro-lyase [adding 1-C-(indol-3-yl)glycerol 3-phosphate; L-tryptophan and glyceraldehyde-3-phosphate-forming] | H2O + D-glyceraldehyde 3-phosphate + L-tryptophan zwitterion ⇌ L-serine + (1S,2R)-1-C-(indol-3-yl)glycerol 3-phosphate(2-) | intracellular | 4.2.1.20 | Pat9b_2090 or Pat9b_2091 or MetaCyc_GI0L_2144_MONOMER | -
MNXR5141_i: (1S,2R)-1-C-(indol-3-yl)glycerol 3-phosphate D-glyceraldehyde-3-phosphate-lyase | indole + D-glyceraldehyde 3-phosphate ⇌ (1S,2R)-1-C-(indol-3-yl)glycerol 3-phosphate(2-) | intracellular | 4.1.2.8, 4.2.1.20 | Pat9b_2091 or MetaCyc_GI0L_2144_MONOMER or MetaCyc_GI0L_2145_MONOMER | -
MNXR3091_i: 1-(2-Carboxyphenylamino)-1-deoxy-D-ribulose-5-phosphate carboxy-lyase(cyclizing) | H(+) + 1-(2-carboxylatophenylamino)-1-deoxy-D-ribulose 5-phosphate(3-) ⇌ CO(2) + H2O + (1S,2R)-1-C-(indol-3-yl)glycerol 3-phosphate(2-) | intracellular | 4.1.1.48 | Pat9b_2089 or MetaCyc_GI0L_2143_MONOMER | -
MNXR4404_i: prephenate hydro-lyase (decarboxylating; phenylpyruvate-forming) | H(+) + prephenate ⇌ CO(2) + H2O + keto-phenylpyruvate | intracellular | 1.3.1.12, 4.2.1.51, 4.2.1.91 | Pat9b_3375 or Pat9b_3046 or MetaCyc_GI0L_3120_MONOMER | -
MNXR8552_i: L-arogenate hydro-lyase (decarboxylating; L-phenylalanine-forming) | H(+) + L-arogenate(1-) ⇌ CO(2) + H2O + L-phenylalanine | intracellular | 4.2.1.51, 4.2.1.91 | Pat9b_3375 or Pat9b_3046 or MetaCyc_GI0L_3459_MONOMER | -
MNXR4402_i: Prephenate:NAD+ oxidoreductase(decarboxylating) | prephenate + NAD(+) ⇌ NADH(2-) + CO(2) + 3-(4-hydroxyphenyl)pyruvate | intracellular | 1.3.1.12, 1.3.1.43, 1.3.1.52 | Pat9b_3047 | -
MNXR32524_i: L-tyrosine:2-oxoglutarate aminotransferase | 2-oxoglutarate + L-tyrosine zwitterion ⇌ 3-(4-hydroxyphenyl)pyruvate + L-glutamate | intracellular | 2.6.1.1, 2.6.1.5, 2.6.1.57, 2.6.1.9 | Pat9b_0400 or Pat9b_1346 or Pat9b_5560 or Pat9b_5718 or Pat9b_2564 or Pat9b_0302 | -
MNXR4403_i: Prephenate:NADP+ oxidoreductase(decarboxylating) | CO(2) + 3-(4-hydroxyphenyl)pyruvate + NADPH ⇌ NADP(+) + prephenate | intracellular | 1.3.1.13, 1.3.1.43 | Pat9b_3047 | -
MNXR55917_i: Shikimate:NADP+ 3-oxidoreductase | H(+) + NADPH + 3-Dehydroshikimate ⇌ NADP(+) + shikimate | intracellular | 1.1.1.25, 1.1.1.282 | Pat9b_2993 or Pat9b_3603 or Pat9b_4384 or Pat9b_1593 or Pat9b_2923 or Pat9b_4464 or MetaCyc_GI0L_5846_MONOMER or MetaCyc_GI0L_3063_MONOMER or MetaCyc_GI0L_3698_MONOMER | -
MNXR8388_i: L-quinate:NADP+ 3-oxidoreductase | H(+) + (-)-3-dehydroquinate + NADPH ⇌ (-)-quinate + NADP(+) | intracellular | 1.1.1.282 | MetaCyc_GI0L_2992_MONOMER | -
MNXR4557_i: Quinate:pyrroloquinoline-quinone 3-oxidoreductase | (-)-quinate + pyrroloquinoline quinone ⇌ (-)-3-dehydroquinate + pyrroloquinoline quinol(3-) | intracellular | 1.1.5.8, 1.1.99.25 | Pat9b_1593 or Pat9b_2923 or Pat9b_4464 | -
MNXR55233_i: 3-Dehydroquinate hydro-lyase | H2O + 3-Dehydroshikimate ⇌ (-)-3-dehydroquinate | intracellular | 4.2.1.10 | Pat9b_2423 or Pat9b_3589 or MetaCyc_GI0L_2482_MONOMER or MetaCyc_GI0L_3678_MONOMER | -
MNXR1594_i: 2-Dehydro-3-deoxy-D-arabino-heptonate 7-phosphate phosphate-lyase (cyclyzing) | (-)-3-dehydroquinate + phosphate ⇌ 7-phospho-2-dehydro-3-deoxy-D-arabino-heptonate | intracellular | 4.2.3.4, 4.6.1.3 | Pat9b_3688 or MetaCyc_GI0L_4697_MONOMER or MetaCyc_GI0L_3783_MONOMER | -
MNXR1486_i: Phosphoenolpyruvate:D-erythrose-4-phosphate C-(1-carboxyvinyl)transferase (phosphate hydrolysing, 2-carboxy-2-oxoethyl-forming) | H2O + D-erythrose 4-phosphate(2-) + phosphoenolpyruvate ⇌ 7-phospho-2-dehydro-3-deoxy-D-arabino-heptonate + phosphate | intracellular | 2.5.1.54, 4.1.2.15 | Pat9b_1146 or Pat9b_1658 or Pat9b_3048 or MetaCyc_GI0L_2005_MONOMER or MetaCyc_GI0L_2679_MONOMER or MetaCyc_GI0L_1192_MONOMER or MetaCyc_GI0L_1709_MONOMER or MetaCyc_GI0L_3122_MONOMER | -
MNXR5878_i: L-quinate:NAD+ 3-oxidoreductase | H(+) + NADH(2-) + (-)-3-dehydroquinate ⇌ (-)-quinate + NAD(+) | intracellular | 1.1.1.24, 1.1.1.282 | MetaCyc_GI0L_2992_MONOMER | -
MNXR7121_i: L-phenylalanine:NAD+ oxidoreductase (deaminating) | H2O + NAD(+) + L-phenylalanine ⇌ H(+) + NADH(2-) + NH4(+) + keto-phenylpyruvate | intracellular | 1.4.1.20, 1.4.1.9 | Pat9b_0302 or Pat9b_0400 or Pat9b_1346 or Pat9b_2564 or Pat9b_5560 or Pat9b_5718 | -
MNXR56274_i: shikimate:NAD+ 3-oxidoreductase | H(+) + NADH(2-) + 3-Dehydroshikimate ⇌ shikimate + NAD(+) | intracellular | 1.1.1.-, 1.1.1.25, 1.1.1.282 | Pat9b_1593 or Pat9b_2923 or Pat9b_2993 or Pat9b_3603 or Pat9b_4384 or Pat9b_4464 | -
MNXR4842_i: ATP:shikimate 3-phosphotransferase | H(+) + 3-phosphoshikimate + ADP ⇌ ATP + shikimate | intracellular | 2.7.1.71 | Pat9b_0879 or Pat9b_3689 or MetaCyc_GI0L_913_MONOMER or MetaCyc_GI0L_3784_MONOMER | -
MNXR59365_i: Shikimate:pyrroloquinoline-quinone 3-oxidoreductase | 3-Dehydroshikimate + pyrroloquinoline quinol(3-) ⇌ pyrroloquinoline quinone + shikimate | intracellular | 1.1.5.8, 1.1.99.25 | Pat9b_1593 or Pat9b_2923 or Pat9b_4464 or Pat9b_2993 or Pat9b_3603 or Pat9b_4384 | -
MNXR729_i: chorismate pyruvate-lyase (amino-accepting; anthranilate-forming) | H(+) + anthranilate + H2O + pyruvate ⇌ NH4(+) + chorismate(2-) | intracellular | 4.1.3.27 | Pat9b_2086 or Pat9b_2087 | -
MNXR1160_i: 5-O-(1-Carboxyvinyl)-3-phosphoshikimate phosphate-lyase (chorismate-forming) | chorismate(2-) + phosphate ⇌ 5-O-(1-carboxylatovinyl)-3-phosphonatoshikimate | intracellular | 4.2.3.5 | Pat9b_2782 or MetaCyc_GI0L_2844_MONOMER | -
MNXR4464_i: Phosphoenolpyruvate:3-phosphoshikimate 5-O-(1-carboxyvinyl)-transferase | 3-phosphoshikimate + phosphoenolpyruvate ⇌ 5-O-(1-carboxylatovinyl)-3-phosphonatoshikimate + phosphate | intracellular | 2.5.1.19 | Pat9b_1327 or MetaCyc_GI0L_1373_MONOMER | -
MNXR32743_i: Chorismate pyruvate-lyase (amino-accepting) | H(+) + anthranilate + pyruvate + L-glutamate ⇌ chorismate(2-) + L-glutamine zwitterion | intracellular | 4.1.3.27 | Pat9b_2086 or Pat9b_2087 or MetaCyc_GI0L_306_MONOMER or MetaCyc_GI0L_2140_MONOMER or MetaCyc_GI0L_2141_MONOMER or MetaCyc_GI0L_3768_MONOMER | -
MNXR1159_i: Chorismate pyruvatemutase | chorismate(2-) ⇌ prephenate | intracellular | 5.4.99.5 | Pat9b_3046 or Pat9b_3047 or MetaCyc_GI0L_3120_MONOMER or MetaCyc_GI0L_3121_MONOMER | -
MNXR8691_i: L-arogenate:2-oxoglutarate aminotransferase | oxaloacetate + L-arogenate(1-) ⇌ L-aspartate(1-) + prephenate | intracellular | 2.6.1.57, 2.6.1.78 | Pat9b_0302 | -
MNXR33976_i: L-arogenate:2-oxoglutarate aminotransferase | 2-oxoglutarate + L-arogenate(1-) ⇌ prephenate + L-glutamate | intracellular | 2.6.1.79 | Pat9b_0302 | -
MNXR32168_i: L-Phenylalanine:2-oxoglutarate aminotransferase | 2-oxoglutarate + L-phenylalanine ⇌ keto-phenylpyruvate + L-glutamate | intracellular | 2.6.1.1, 2.6.1.24, 2.6.1.42, 2.6.1.5, 2.6.1.57, 2.6.1.58, 2.6.1.60, 2.6.1.7, 2.6.1.9 | Pat9b_0302 or Pat9b_2564 or Pat9b_0400 or Pat9b_1346 or Pat9b_5560 or Pat9b_5718 or MetaCyc_GI0L_1392_MONOMER or MetaCyc_GI0L_321_MONOMER | -
MNXR10200_i: L-Phenylalanine:oxygen oxidoreductase (deaminating) | H2O + dioxygen + L-phenylalanine ⇌ NH4(+) + keto-phenylpyruvate + hydrogen peroxide | intracellular | 1.4.3.2 | Pat9b_0302 or Pat9b_0400 or Pat9b_1346 or Pat9b_2564 or Pat9b_5560 or Pat9b_5718 | -
MNXR14134_i: L-Tyrosine:oxygen oxidoreductase (deaminating) | H(+) + H2O + dioxygen + L-tyrosine zwitterion ⇌ H(+) + NH4(+) + 3-(4-hydroxyphenyl)pyruvate + hydrogen peroxide | intracellular | 1.4.3.2 | Pat9b_0302 or Pat9b_0400 or Pat9b_1346 or Pat9b_2564 or Pat9b_5560 or Pat9b_5718 | -
MNXR18726_i: L-tyrosine:pyruvate aminotransferase | pyruvate + L-tyrosine zwitterion ⇌ 3-(4-hydroxyphenyl)pyruvate + L-alanine zwitterion | intracellular | 2.6.1.58 | Pat9b_0302 or Pat9b_0400 or Pat9b_1346 or Pat9b_2564 or Pat9b_5560 or Pat9b_5718 | -
MNXR8072_i: L-phenylalanine:pyruvate aminotransferase | pyruvate + L-phenylalanine ⇌ keto-phenylpyruvate + L-alanine zwitterion | intracellular | 2.6.1.58 | Pat9b_0302 or Pat9b_0400 or Pat9b_1346 or Pat9b_2564 or Pat9b_5560 or Pat9b_5718 | -
MNXR5140_i: L-serine hydro-lyase (adding indole; L-tryptophan-forming) | H2O + L-tryptophan zwitterion ⇌ indole + L-serine | intracellular | 4.2.1.122, 4.2.1.20 | Pat9b_2090 or Pat9b_2091 or MetaCyc_GI0L_2144_MONOMER | -
MNXR55047_i: N-(5-Phospho-D-ribosyl)anthranilate:pyrophosphate phosphoribosyl-transferase | anthranilate + 5-phosphoribosyl diphosphate ⇌ diphosphate(3-) + N-(5-phosphonato-beta-D-ribosyl)anthranilate | intracellular | 2.4.2.18 | Pat9b_2088 or MetaCyc_GI0L_2142_MONOMER | -
MNXR4422_i: N-(5-Phospho-beta-D-ribosyl)anthranilate ketol-isomerase | N-(5-phosphonato-beta-D-ribosyl)anthranilate ⇌ 1-(2-carboxylatophenylamino)-1-deoxy-D-ribulose 5-phosphate(3-) | intracellular | 5.3.1.24 | Pat9b_2089 or MetaCyc_GI0L_2143_MONOMER | -
MNXR55234_i: 3-dehydroshikimate hydro-lyase | 3-Dehydroshikimate ⇌ H2O + 3,4-dihydroxybenzoate | intracellular | 4.2.1.118 | Pat9b_2424 or MetaCyc_GI0L_2483_MONOMER | -

Genes: Pat9b_2090, Pat9b_2091, MetaCyc_GI0L_2144_MONOMER, Pat9b_0400, Pat9b_1346, Pat9b_5560, Pat9b_5718, Pat9b_2564, Pat9b_0302, MetaCyc_GI0L_1392_MONOMER, MetaCyc_GI0L_321_MONOMER, Pat9b_1146, Pat9b_1658, Pat9b_3048, MetaCyc_GI0L_2005_MONOMER, MetaCyc_GI0L_2679_MONOMER, MetaCyc_GI0L_1192_MONOMER, MetaCyc_GI0L_1709_MONOMER, MetaCyc_GI0L_3122_MONOMER, Pat9b_2782, MetaCyc_GI0L_2844_MONOMER, MetaCyc_GI0L_2145_MONOMER, Pat9b_2089, MetaCyc_GI0L_2143_MONOMER, Pat9b_2088, MetaCyc_GI0L_2142_MONOMER, Pat9b_2086, Pat9b_2087, MetaCyc_GI0L_306_MONOMER, MetaCyc_GI0L_2140_MONOMER, MetaCyc_GI0L_2141_MONOMER, MetaCyc_GI0L_3768_MONOMER, Pat9b_3046, Pat9b_3047, MetaCyc_GI0L_3120_MONOMER, MetaCyc_GI0L_3121_MONOMER, Pat9b_3375, MetaCyc_GI0L_3459_MONOMER, Pat9b_1327, MetaCyc_GI0L_1373_MONOMER, Pat9b_0879, Pat9b_3689, MetaCyc_GI0L_913_MONOMER, MetaCyc_GI0L_3784_MONOMER, Pat9b_2993, Pat9b_3603, Pat9b_4384, Pat9b_1593, Pat9b_2923, Pat9b_4464, MetaCyc_GI0L_5846_MONOMER, MetaCyc_GI0L_3063_MONOMER, MetaCyc_GI0L_3698_MONOMER, Pat9b_2423, Pat9b_3589, MetaCyc_GI0L_2482_MONOMER, MetaCyc_GI0L_3678_MONOMER, Pat9b_3688, MetaCyc_GI0L_4697_MONOMER, MetaCyc_GI0L_3783_MONOMER, Pat9b_2424, MetaCyc_GI0L_2483_MONOMER, MetaCyc_GI0L_2992_MONOMER